Glutamine Metabolism in Saccharomyces cerevisiae S288C
Subsystem of iMM904_NADcorrected_1127_FTHFLm_YPEtoh (tlawrence3/Tasmanian-Devil), a genome-scale metabolic model of Saccharomyces cerevisiae S288C. It holds 4 reactions and 6 genes.

1. anthranilate synthase (ANS), EC 4.1.3.27
   chorismate + L_Glutamine => Anthranilate + L_Glutamate + H + Pyruvate  (cytoplasm)
   Genes: TRP2 and TRP3

2. glutamine synthetase (GLNS), EC 6.3.1.2
   ATP + L_Glutamate + Ammonium => ADP + L_Glutamine + H + Phosphate  (cytoplasm)
   Genes: GLN1

3. glutamine fructose 6 phosphate transaminase (GF6PTA), EC 2.6.1.16
   D Fructose 6 phosphate + L_Glutamine => D Glucosamine 6 phosphate + L_Glutamate  (cytoplasm)
   Genes: YMR085W or GFA1 or YMR084W

4. glutaminase (GLUN), EC 1.4.1.13, 1.4.7.1, 3.5.1.2
   L_Glutamine + H2O => L_Glutamate + Ammonium  (cytoplasm)